Path2Models BMID000000140996: Valine, leucine and isoleucine degradation
Organism: Yarrowia lipolytica (strain CLIB 122 / E 150)
31 reactions and 28 genes.
The model assigns no subsystems; reactions are grouped by the KEGG pathway of their KEGG reaction, so a group may be only a fragment of its pathway. Arrows are two-way because the pipeline did not curate directions.

1. succinyl-CoA:acetoacetate CoA-transferase (MNXR3946_i), EC 2.8.3.5
   acetoacetate + succinyl-CoA(5-) ⇌ acetoacetyl-CoA(4-) + succinate(2-)  (intracellular)
   Genes: YALI0F26587g

2. Acetyl-CoA:acetyl-CoA C-acetyltransferase (MNXR341_i), EC 2.3.1.16, 2.3.1.9
   CoA + acetoacetyl-CoA(4-) ⇌ 2 acetyl-CoA(4-)  (intracellular)
   Genes: YALI0B08536g or YALI0E11099g

3. acetyl-CoA:acetoacetyl-CoA C-acetyltransferase (thioester-hydrolysing, carboxymethyl-forming) (MNXR2982_i), EC 2.3.3.10, 4.1.3.5
   H(+) + CoA + (3S)-3-hydroxy-3-methylglutaryl-CoA(5-) ⇌ acetoacetyl-CoA(4-) + H2O + acetyl-CoA(4-)  (intracellular)
   Genes: YALI0F30481g

4. (S)-3-hydroxy-3-methylglutaryl-CoA acetoacetate-lyase (acetyl-CoA-forming) (MNXR2984_i), EC 4.1.3.4
   acetoacetate + acetyl-CoA(4-) ⇌ (3S)-3-hydroxy-3-methylglutaryl-CoA(5-)  (intracellular)
   Genes: YALI0B22550g

5. acetyl-CoA:propanoyl-CoA 2-C-acetyltransferase (MNXR342_i), EC 2.3.1.16, 2.3.1.9
   CoA + 2-methylacetoacetyl-CoA(4-) ⇌ acetyl-CoA(4-) + propionyl-CoA(4-)  (intracellular)
   Genes: YALI0E18568g

6. (S)-Methylmalonate semialdehyde:NAD+ oxidoreductase (CoA-propanoylating) (MNXR3609_i), EC 1.2.1.27
   CoA + NAD(+) + (S)-methylmalonate semialdehyde ⇌ NADH(2-) + CO(2) + propionyl-CoA(4-)  (intracellular)
   Genes: YALI0C01859g

7. R07603 (MNXR60447_i), EC 1.2.4.4
   2 H(+) + (S)-3-methyl-2-oxovalerate + Thiamine diphosphate ⇌ CO(2) + 2-Methyl-1-hydroxybutyl-TPP  (intracellular)
   Genes: YALI0D08690g or YALI0F05038g or YALI0D20768g or YALI0D23815g

8. R07604 (MNXR60448_i), EC 1.2.4.4
   H(+) + [Dihydrolipoyllysine-residue (2-methylpropanoyl)transferase] S-(2-methylbutanoyl)dihydrolipoyllysine + Thiamine diphosphate ⇌ 2-Methyl-1-hydroxybutyl-TPP + Enzyme N6-(lipoyl)lysine  (intracellular)
   Genes: YALI0D08690g or YALI0F05038g or YALI0D20768g or YALI0D23815g

9. enzyme N6-(dihydrolipoyl)lysine:NAD+ oxidoreductase (MNXR60456_i), EC 1.8.1.4
   H(+) + NADH(2-) + Enzyme N6-(lipoyl)lysine ⇌ dihydrolipoylprotein + NAD(+)  (intracellular)
   Genes: YALI0D20768g or YALI0E16929g or YALI0E33517g or YALI0D08690g or YALI0D23815g or YALI0F05038g or YALI0D10131g or YALI0D23683g or YALI0E27005g or YALI0F20702g

10. (S)-2-methylbutanoyl-CoA:enzyme N6-(dihydrolipoyl)lysine S-(2-methylbutanoyl)transferase (MNXR59455_i), EC 2.3.1.168
   dihydrolipoylprotein + 2-methylbutanoyl-CoA ⇌ CoA + [Dihydrolipoyllysine-residue (2-methylpropanoyl)transferase] S-(2-methylbutanoyl)dihydrolipoyllysine  (intracellular)
   Genes: YALI0D23815g or YALI0D08690g or YALI0D20768g or YALI0F05038g

11. 2-methylpropanoyl-CoA:enzyme N6-(dihydrolipoyl)lysine S-(2-methylpropanoyl)transferase (MNXR15106_i), EC 2.3.1.168
   dihydrolipoylprotein + isobutyryl-CoA ⇌ CoA + [Dihydrolipoyllysine-residue (2-methylpropanoyl)transferase] S-(2-methylpropanoyl)dihydrolipoyllysine  (intracellular)
   Genes: YALI0D23815g

12. R07600 (MNXR60444_i), EC 1.2.4.4
   H(+) + [Dihydrolipoyllysine-residue (2-methylpropanoyl)transferase] S-(2-methylpropanoyl)dihydrolipoyllysine + Thiamine diphosphate ⇌ 2-Methyl-1-hydroxypropyl-TPP + Enzyme N6-(lipoyl)lysine  (intracellular)
   Genes: YALI0D08690g or YALI0F05038g

13. R07599 (MNXR60443_i), EC 1.2.4.4
   2 H(+) + 3-methyl-2-oxobutanoate + Thiamine diphosphate ⇌ CO(2) + 2-Methyl-1-hydroxypropyl-TPP  (intracellular)
   Genes: YALI0D08690g or YALI0F05038g

14. R07601 (MNXR60445_i), EC 1.2.4.4
   2 H(+) + 4-methyl-2-oxopentanoate + Thiamine diphosphate ⇌ CO(2) + 3-Methyl-1-hydroxybutyl-TPP  (intracellular)
   Genes: YALI0D08690g or YALI0F05038g

15. R07602 (MNXR60446_i), EC 1.2.4.4
   H(+) + [Dihydrolipoyllysine-residue (2-methylpropanoyl)transferase] S-(3-methylbutanoyl)dihydrolipoyllysine + Thiamine diphosphate ⇌ 3-Methyl-1-hydroxybutyl-TPP + Enzyme N6-(lipoyl)lysine  (intracellular)
   Genes: YALI0D08690g or YALI0F05038g

16. 3-methylbutanoyl-CoA:enzyme N6-(dihydrolipoyl)lysine S-(3-methylbutanoyl)transferase (MNXR15557_i), EC 2.3.1.168
   dihydrolipoylprotein + isovaleryl-CoA ⇌ CoA + [Dihydrolipoyllysine-residue (2-methylpropanoyl)transferase] S-(3-methylbutanoyl)dihydrolipoyllysine  (intracellular)
   Genes: YALI0D23815g

17. (S)-Methylmalonate semialdehyde:NAD+ oxidoreductase (MNXR15472_i), EC 1.2.1.3
   H2O + NAD(+) + (S)-methylmalonate semialdehyde ⇌ 2 H(+) + NADH(2-) + methylmalonate(2-)  (intracellular)
   Genes: YALI0B01298g or YALI0C03025g or YALI0E00264g or YALI0F23793g

18. 3-Hydroxy-2-methylpropanoate:NAD+ oxidoreductase (MNXR2960_i), EC 1.1.1.31, 1.1.1.35
   3-hydroxy-2-isobutyrate + NAD(+) ⇌ H(+) + NADH(2-) + (S)-methylmalonate semialdehyde  (intracellular)
   Genes: YALI0F02607g

19. L-3-amino-isobutanoate:2-oxoglutarate aminotransferase (MNXR30457_i), EC 2.6.1.22
   2-oxoglutarate + (S)-3-aminoisobutyric acid zwitterion ⇌ L-glutamate + (S)-methylmalonate semialdehyde  (intracellular)
   Genes: YALI0E18238g

20. L-Valine:2-oxoglutarate aminotransferase (MNXR32586_i), EC 2.6.1.42, 2.6.1.6
   3-methyl-2-oxobutanoate + L-glutamate ⇌ L-valine zwitterion + 2-oxoglutarate  (intracellular)
   Genes: YALI0D01265g

21. L-Isoleucine:2-oxoglutarate aminotransferase (MNXR31743_i), EC 2.6.1.42, 2.6.1.67
   2-oxoglutarate + L-isoleucine zwitterion ⇌ (S)-3-methyl-2-oxovalerate + L-glutamate  (intracellular)
   Genes: YALI0D01265g

22. L-Isoleucine:oxygen oxidoreductase (deaminating) (MNXR5949_i), EC 1.4.3.2
   H2O + L-isoleucine zwitterion + dioxygen ⇌ NH4(+) + hydrogen peroxide + (S)-3-methyl-2-oxovalerate  (intracellular)
   Genes: YALI0D01265g

23. L-leucine:NAD+ oxidoreductase (deaminating) (MNXR5732_i), EC 1.4.1.9
   H(+) + NADH(2-) + NH4(+) + 4-methyl-2-oxopentanoate ⇌ L-leucine zwitterion + H2O + NAD(+)  (intracellular)
   Genes: YALI0D01265g

24. L-Leucine:2-oxoglutarate aminotransferase (MNXR31792_i), EC 2.6.1.42, 2.6.1.6, 2.6.1.67
   4-methyl-2-oxopentanoate + L-glutamate ⇌ L-leucine zwitterion + 2-oxoglutarate  (intracellular)
   Genes: YALI0D01265g

25. L-Valine:NAD+ oxidoreductase(deaminating) (MNXR14818_i), EC 1.4.1.23, 1.4.1.9
   H(+) + NADH(2-) + NH4(+) + 3-methyl-2-oxobutanoate ⇌ L-valine zwitterion + H2O + NAD(+)  (intracellular)
   Genes: YALI0D01265g

26. 3-Methylcrotonoyl-CoA:carbon-dioxide ligase (ADP-forming) (MNXR35990_i), EC 6.4.1.4
   H(+) + ADP + phosphate + 3-methylglutaconyl-CoA ⇌ ATP + 3-methylbut-2-enoyl-CoA + bicarbonate  (intracellular)
   Genes: YALI0B14619g

27. 3-Hydroxyisopentyl-CoA hydro-lyase (MNXR5605_i), EC 4.2.1.17
   H2O + 3-methylbut-2-enoyl-CoA ⇌ 3-hydroxyisovaleryl-CoA  (intracellular)
   Genes: YALI0B10406g

28. 3-methylbutanoyl-CoA:(acceptor) 2,3-oxidoreductase (MNXR54968_i), EC 1.3.8.4, 1.3.8.7, 1.3.99.10, 1.3.99.3
   H(+) + isovaleryl-CoA + FAD ⇌ H(+) + FADH2 + 3-methylbut-2-enoyl-CoA  (intracellular)
   Genes: YALI0E12573g

29. (2S,3S)-3-Hydroxy-2-methylbutanoyl-CoA hydro-liase (MNXR1873_i), EC 4.2.1.17
   H2O + 2-methylbut-2-enoyl-CoA ⇌ (2S,3S)-3-hydroxy-2-methylbutanoyl-CoA(4-)  (intracellular)
   Genes: YALI0B10406g

30. (S)-3-Hydroxyisobutyryl-CoA hydro-lyase (MNXR32870_i), EC 4.2.1.17
   H2O + methacrylyl-CoA ⇌ (S)-3-hydroxyisobutyryl-CoA  (intracellular)
   Genes: YALI0B10406g

31. (S)-3-Hydroxyisobutyryl-CoA hydrolase (MNXR32754_i), EC 3.1.2.4
   H2O + (S)-3-hydroxyisobutyryl-CoA ⇌ H(+) + CoA + 3-hydroxy-2-isobutyrate  (intracellular)
   Genes: YALI0D06215g